Organism: Bacteroides graminisolvens DSM 19988 = JCM 15093
Category: Metabolite Pathway / Metabolic
Propagated by homology from SMP0000841

## Summary
Galactose can be synthesized through two pathways: melibiose degradation involving an alpha galactosidase and lactose degradation involving a beta galactosidase. Melibiose is first transported inside the cell through the melibiose:Li+/Na+/H+ symporter. Once inside the cell, melibiose is degraded through alpha galactosidase into an alpha-D-galactose and a beta-D-glucose. The beta-D-glucose is phosphorylated by a glucokinase to produce a beta-D-glucose-6-phosphate which can spontaneously be turned into a alpha D glucose 6 phosphate. This alpha D-glucose-6-phosphate is metabolized into a glucose -1-phosphate through a phosphoglucomutase-1. The glucose -1-phosphate is transformed into a uridine diphosphate glucose through UTP--glucose-1-phosphate uridylyltransferase. The product, uridine diphosphate glucose, can undergo a reversible reaction in which it can be turned into uridine diphosphategalactose through an UDP-glucose 4-epimerase. Galactose can also be produced by lactose degradation involving a lactose permease to uptake lactose from the environment and a beta-galactosidase to turn lactose into Beta-D-galactose. Beta-D-galactose can also be uptaken from the environment through a galactose proton symporter. Galactose is degraded through the following process: Beta-D-galactose is introduced into the cytoplasm through a galactose proton symporter, or it can be synthesized from an alpha lactose that is introduced into the cytoplasm through a lactose permease. Alpha lactose interacts with water through a beta-galactosidase resulting in a beta-D-glucose and beta-D-galactose. Beta-D-galactose is isomerized into D-galactose. D-Galactose undergoes phosphorylation through a galactokinase, hence producing galactose 1 phosphate. On the other side of the pathway, a gluose-1-phosphate (product of the interaction of alpha-D-glucose 6-phosphate with a phosphoglucomutase resulting in a alpha-D-glucose-1-phosphate, an isomer of Glucose 1-phosphate, or an isomer of Beta-D-glucose 1-phosphate) interacts with UTP and a hydrogen ion in order to produce a uridine diphosphate glucose. This is followed by the interaction of galactose-1-phosphate with an established amount of uridine diphosphate glucose through a galactose-1-phosphate uridylyltransferase, which in turn output a glucose-1-phosphate and a uridine diphosphate galactose. The glucose -1-phosphate is transformed into a uridine diphosphate glucose through UTP--glucose-1-phosphate uridylyltransferase. The product, uridine diphosphate glucose, can undergo a reversible reaction in which it can be turned into uridine diphosphategalactose through an UDP-glucose 4-epimerase, and so the cycle can keep going as long as more lactose or galactose is imported into the cell

Pathway: Galactose Metabolism (SMP0404714)